kegg_model (ArnaudBelcour/kegg2bipartitegraph): Benzene/toluene degradation, benzene => catechol / toluene => 3-methylcatechol
Organism: an organism or community that the file does not name
4 reactions and 5 genes.

1. toluene,NADH:oxygen oxidoreductase (1,2-hydroxylating)
   Toluene + Oxygen + NADH + H+ -> Toluene-cis-dihydrodiol + NAD+  (cytosol)
   Genes: K03268 or K16268 or K18089 or K18090

2. toluene-cis-1,2-dihydrodiol:NAD+ oxidoreductase
   Toluene-cis-dihydrodiol + NAD+ -> 2,3-Dihydroxytoluene + NADH + H+  (cytosol)
   Genes: K16269

3. benzene,NADH:oxygene 1,2-oxidoreductase
   Benzene + Oxygen + NADH + H+ -> cis-1,2-Dihydrobenzene-1,2-diol + NAD+  (cytosol)
   Genes: K03268 or K16268 or K18089 or K18090

4. cis-1,2-dihydrobenzene-1,2-diol:NAD+ oxidoreductase
   cis-1,2-Dihydrobenzene-1,2-diol + NAD+ -> Catechol + NADH + H+  (cytosol)
   Genes: K16269